# Sulfur Metabolism (Ethanesulfonate) (SMP0441183)

Organism: Helicobacter pylori HPAG1
Category: Metabolite Pathway / Metabolic
Propagated by homology from SMP0000942

## Summary
The sulfur metabolism pathway starts in three possible ways. The first is the uptake of sulfate through an active transport reaction via a sulfate transport system containing an ATP-binding protein which hydrolyses ATP. Sulfate is converted by the sulfate adenylyltransferase enzymatic complex to adenosine phosphosulfate through the addition of adenine from a molecule of ATP, along with one phosphate group. Adenosine phosphosulfate is further converted to phoaphoadenosine phosphosulfate through an ATP hydrolysis and dehydrogenation reaction by the adenylyl-sulfate kinase. Phoaphoadenosine phosphosulfate is finally dehydrogenated and converted to sulfite by phosphoadenosine phosphosulfate reductase. This reaction requires magnesium, and adenosine 3',5'-diphosphate is the bi-product. A thioredoxin is also oxidized. Sulfite can also be produced from the dehydrogenation of cyanide along with the conversion of thiosulfate to thiocyanate by the thiosulfate sulfurtransferase enzymatic complex. Sulfite next undergoes a series of reactions that lead to the production of pyruvic acid, which is a precursor for pathways such as gluconeogenesis. The first reaction in this series is the conversion of sulfite to hydrogen sulfide through hygrogenation and the deoxygenation of sulfite to form a water molecule. The reaction is catalyzed by the sulfite reductase [NADPH] flavoprotein alpha and beta components. Siroheme, 4Fe-4S, flavin mononucleotide, and FAD function as cofactors or prosthetic groups. Hydrogen sulfide next undergoes dehydrogenation in a reversible reaction to form L-Cysteine and acetic acid, via the cysteine synthase complex and the coenzyme pyridoxal 5'-phosphate. L-Cysteine is dehydrogenated and converted to 2-aminoacrylic acid (a bronsted acid) and hydrogen sulfide(which may be reused) by a larger enzymatic complex composed of cysteine synthase A/B, protein malY, cystathionine-β-lyase, and tryptophanase, along with the coenzyme pyridoxal 5'-phosphate. 2-aminoacrylic acid isomerizes to 2-iminopropanoate, which along with a water molecule and a hydrogen ion is lastly converted to pyruvic acid and ammonium in a spontaneous fashion. The second possible initial starting point for sulfur metabolism is the import of taurine(an alternate sulfur source) into the cytoplasm via the taurine ABC transporter complex. Taurine, oxoglutaric acid, and oxygen are converted to sulfite by the alpha-ketoglutarate-dependent taurine dioxygenase. Carbon dioxide, succinic acid, and aminoacetaldehyde are bi-products of this reaction. Sulfite next enters pyruvic acid synthesis as already described. The third variant of sulfur metabolism starts with the import of an alkyl sulfate, in this case 1-butanesulfonate, into the cytoplasm via an aliphatic sulfonate ABC transporter complex which hydrolyses ATP. 1-butanesulfonate is dehydrogenated and along with oxygen is converted to sulfite and betaine aldehyde by the FMNH2-dependent alkanesulfonate monooxygenase enzyme. Water and flavin mononucleotide(which is used in a subsequent reaction as a prosthetic group) are also produced. Sulfite is next converted to pyruvic acid by the process already described.